One subsystem of Gut microbiome atlas model msp_0082c, a genome-scale metabolic model of Providencia rettgeri 2 (metagenomic species pangenome msp_0082c): 5 reactions.
The model file names no subsystems; reactions are grouped by the subsystem or pathway that their identifiers have in BiGG, VMH, KEGG or MetaCyc, so a group may be only a fragment of its pathway.

- H2O + Inositol 4-phosphate → Phosphate + H+ + L-Inositol in the cytosol. myo-Inositol 4-phosphate phosphahydrolase (EC 3.1.3.25), no gene assigned.
- H2O + 1-Phosphatidyl-myo-inositol → Inositol 1-phosphate + 1,2-Diacyl-sn-glycerol in the cytosol. 1-Phosphatidyl-D-myo-inositol inositolphosphohydrolase (EC 3.1.4.3, 4.6.1.13), no gene assigned.
- H2O + Inositol 1-phosphate → Phosphate + H+ + L-Inositol in the cytosol. myo-Inositol 1-phosphate phosphahydrolase (EC 3.1.3.25), no gene assigned.
- ATP + 1-Phosphatidyl-myo-inositol → ADP + Phosphatidylinositol 4-phosphate in the cytosol. ATP:1-Phosphatidyl-1D-myo-inositol 4-phosphotransferase (EC 2.7.1.67), no gene assigned.
- H2O + DKDI → H+ + 5-Deoxy glucuronic acid in the cytosol. rxn12147 (EC 3.7.1.-, 3.7.1.22), no gene assigned.

Subsystem: Inositol phosphate metabolism